Carbon metabolism - Falsihalocynthiibacter arcticus
KEGG pathway hat01200
Organism: Falsihalocynthiibacter arcticus (Prokaryotes > Bacteria > Alphaproteobacteria > Falsihalocynthiibacter)
Genes are placed on KEGG's reference pathway by orthology. The organism may not use every step.
Only part of this genome's gene assignments is listed here.
Class: Pathway map

Carbon metabolism is the most basic aspect of life. This map presents an overall view of central carbon metabolism, where the number of carbons is shown for each compound denoted by a circle, excluding a cofactor (CoA, CoM, THF, or THMPT) that is replaced by an asterisk. The map contains carbon utilization pathways of glycolysis (map00010), pentose phosphate pathway (map00030), and citrate cycle (map00020), and six known carbon fixation pathways (map00710 and map00720) as well as some pathways of methane metabolism (map00680). The six carbon fixation pathways are: (1) reductive pentose phosphate cycle (Calvin cycle) in plants and cyanobacteria that perform oxygenic photosynthesis, (2) reductive citrate cycle in photosynthetic green sulfur bacteria and some chemolithoautotrophs, (3) 3-hydroxypropionate bi-cycle in photosynthetic green nonsulfur bacteria, two variants of 4-hydroxybutyrate pathways in Crenarchaeota called (4) hydroxypropionate-hydroxybutyrate cycle and (5) dicarboxylate-hydroxybutyrate cycle, and (6) reductive acetyl-CoA pathway in methanogenic bacteria.

Glycolysis, core module involving three-carbon compounds (module M00002, complete in this genome)
Step 1: Glycerone phosphate <=> D-Glyceraldehyde 3-phosphate. Reaction R01015.
Step 2: D-Glyceraldehyde 3-phosphate <=> 3-Phospho-D-glyceroyl phosphate. D-Glyceraldehyde 3-phosphate + Orthophosphate + NAD+ <=> 3-Phospho-D-glyceroyl phosphate + NADH + H+ (R01061, EC 1.2.1.12). Catalysed by glyceraldehyde 3-phosphate dehydrogenase (phosphorylating): gapA (RC74_15225), gapA (RC74_15230).
Step 3: 3-Phospho-D-glyceroyl phosphate <=> 3-Phospho-D-glycerate. ATP + 3-Phospho-D-glycerate <=> ADP + 3-Phospho-D-glyceroyl phosphate (R01512, EC 2.7.2.3). Catalysed by phosphoglycerate kinase: pgk (RC74_15025).
Step 4: 3-Phospho-D-glycerate <=> 2-Phospho-D-glycerate. 2-Phospho-D-glycerate <=> 3-Phospho-D-glycerate (R01518, EC 5.4.2.12). Catalysed by 2,3-bisphosphoglycerate-independent phosphoglycerate mutase: RC74_07860.
Step 5: 2-Phospho-D-glycerate <=> Phosphoenolpyruvate. 2-Phospho-D-glycerate <=> Phosphoenolpyruvate + H2O (R00658, EC 4.2.1.11). Catalysed by enolase 1/2/3: eno (RC74_15070).
Step 6: Phosphoenolpyruvate => Pyruvate. ATP + Pyruvate <=> ADP + Phosphoenolpyruvate (R00200, EC 2.7.1.40). Catalysed by pyruvate kinase: RC74_08520.

Pentose phosphate pathway, non-oxidative phase, fructose-6P => ribose-5P (module M00007, complete in this genome)
Step 1: D-Fructose 6-phosphate + D-Glyceraldehyde 3-phosphate <=> D-Erythrose 4-phosphate + D-Xylulose 5-phosphate (R01067, EC 2.2.1.1). Catalysed by transketolase: RC74_15235.
Step 2: D-Erythrose 4-phosphate + D-Fructose 6-phosphate <=> Sedoheptulose 7-phosphate + D-Glyceraldehyde 3-phosphate. Reaction R08575.
Step 3: Sedoheptulose 7-phosphate + D-Glyceraldehyde 3-phosphate <=> D-Ribose 5-phosphate + D-Xylulose 5-phosphate (R01641, EC 2.2.1.1). Catalysed by transketolase: RC74_15235.
Step 4: D-Xylulose 5-phosphate <=> D-Ribulose 5-phosphate. Reaction R01529.
Step 5: D-Ribulose 5-phosphate <=> D-Ribose 5-phosphate. D-Ribose 5-phosphate <=> D-Ribulose 5-phosphate (R01056, EC 5.3.1.6). Catalysed by ribose 5-phosphate isomerase A: RC74_00350.

Cysteine biosynthesis, serine => cysteine (module M00021, complete in this genome)
Step 1: L-Serine => O-Acetyl-L-serine. L-Serine + Acetyl-CoA <=> O-Acetyl-L-serine + CoA (R00586, EC 2.3.1.30). Catalysed by serine O-acetyltransferase: RC74_14995.
Step 2: O-Acetyl-L-serine + Hydrogen sulfide => L-Cysteine. O-Acetyl-L-serine + Hydrogen sulfide <=> L-Cysteine + Acetate (R00897, EC 2.5.1.47). Catalysed by cysteine synthase: RC74_16000.

Citrate cycle, first carbon oxidation, oxaloacetate => 2-oxoglutarate (module M00010, complete in this genome)
Step 1: Oxaloacetate + Acetyl-CoA <=> Citrate. Citrate + CoA <=> Acetyl-CoA + H2O + Oxaloacetate (R00351, EC 2.3.3.1). Catalysed by citrate synthase: gltA (RC74_15330).
Step 2: Citrate => Isocitrate. Reaction R01325 then R01900 or R01324.
Step 3: Isocitrate => 2-Oxoglutarate. Isocitrate + NADP+ <=> Oxalosuccinate + NADPH + H+ (R01899, EC 1.1.1.42). Catalysed by isocitrate dehydrogenase: RC74_18120. Then: Oxalosuccinate <=> 2-Oxoglutarate + CO2 (R00268, EC 1.1.1.42). Catalysed by isocitrate dehydrogenase: RC74_18120. Alternatively: Isocitrate + NADP+ <=> 2-Oxoglutarate + CO2 + NADPH + H+ (R00267, EC 1.1.1.42). Catalysed by isocitrate dehydrogenase: RC74_18120.

Phosphate acetyltransferase-acetate kinase pathway, acetyl-CoA => acetate (module M00579, complete in this genome)
Step 1: Acetyl-CoA <=> Acetyl phosphate. Acetyl-CoA + Orthophosphate <=> CoA + Acetyl phosphate (R00230, EC 2.3.1.8). Catalysed by phosphate acetyltransferase: RC74_05650.
Step 2: Acetyl phosphate <=> Acetate. ATP + Acetate <=> ADP + Acetyl phosphate (R00315, EC 2.7.2.1). Catalysed by acetate kinase: RC74_05655.

CAM (Crassulacean acid metabolism), light (module M00169, complete in this genome)
Step 1: (S)-Malate <=> Pyruvate + CO2. (S)-Malate + NADP+ <=> Pyruvate + CO2 + NADPH + H+ (R00216, EC 1.1.1.40). Catalysed by malate dehydrogenase (oxaloacetate-decarboxylating)(NADP+): RC74_02175, RC74_05930.
Step 2: Pyruvate => Phosphoenolpyruvate. ATP + Pyruvate + Orthophosphate <=> AMP + Phosphoenolpyruvate + Diphosphate (R00206, EC 2.7.9.1). Catalysed by pyruvate, orthophosphate dikinase: RC74_00225.

Reductive pentose phosphate cycle (Calvin cycle) (module M00165, partly present)
Step 1: CO2 + D-Ribulose 1,5-bisphosphate => 3-Phospho-D-glycerate. Reaction R00024.
Step 2: 3-Phospho-D-glycerate <=> 3-Phospho-D-glyceroyl phosphate. Reaction R01512 (pgk), as in step 3 of module M00002.
Step 3: 3-Phospho-D-glyceroyl phosphate <=> D-Glyceraldehyde 3-phosphate. Reaction R01061 (gapA), as in step 2 of module M00002.
Step 4: D-Glyceraldehyde 3-phosphate <=> Glycerone phosphate. Reaction R01015.
Step 5: D-Glyceraldehyde 3-phosphate + Glycerone phosphate <=> D-Fructose 1,6-bisphosphate. D-Fructose 1,6-bisphosphate <=> Glycerone phosphate + D-Glyceraldehyde 3-phosphate (R01068, EC 4.1.2.13). Catalysed by fructose-bisphosphate aldolase, class I: RC74_15020.
Step 6: D-Fructose 1,6-bisphosphate => D-Fructose 6-phosphate. D-Fructose 1,6-bisphosphate + H2O <=> D-Fructose 6-phosphate + Orthophosphate (R00762, EC 3.1.3.11). Catalysed by fructose-1,6-bisphosphatase II / sedoheptulose-1,7-bisphosphatase: glpX (RC74_10500).
Step 7: D-Fructose 6-phosphate + D-Glyceraldehyde 3-phosphate <=> D-Erythrose 4-phosphate + D-Xylulose 5-phosphate. Reaction R01067 (RC74_15235), as in step 1 of module M00007.
Step 8: D-Erythrose 4-phosphate + Glycerone phosphate => Sedoheptulose 1,7-bisphosphate. Sedoheptulose 1,7-bisphosphate <=> Glycerone phosphate + D-Erythrose 4-phosphate (R01829, EC 4.1.2.13). Catalysed by fructose-bisphosphate aldolase, class I: RC74_15020.
Step 9: From the product of step 7: D-Erythrose 4-phosphate + D-Fructose 6-phosphate <=> Sedoheptulose 7-phosphate + D-Glyceraldehyde 3-phosphate. Reaction R08575.
Step 10: From the product of step 8: Sedoheptulose 1,7-bisphosphate => Sedoheptulose 7-phosphate. Sedoheptulose 1,7-bisphosphate + H2O <=> Sedoheptulose 7-phosphate + Orthophosphate (R01845, EC 3.1.3.11, 3.1.3.37). Catalysed by fructose-1,6-bisphosphatase II / sedoheptulose-1,7-bisphosphatase: glpX.
Step 11: Sedoheptulose 7-phosphate + D-Glyceraldehyde 3-phosphate <=> D-Ribose 5-phosphate + D-Xylulose 5-phosphate. Reaction R01641 (RC74_15235), as in step 3 of module M00007.
Step 12: D-Ribose 5-phosphate <=> D-Ribulose 5-phosphate. Reaction R01056 (RC74_00350), as in step 5 of module M00007.
Step 13: From the product of step 11: D-Xylulose 5-phosphate <=> D-Ribulose 5-phosphate. Reaction R01529.
Step 14: D-Ribulose 5-phosphate => D-Ribulose 1,5-bisphosphate. Reaction R01523.

Glyoxylate cycle (module M00012, partly present)
Step 1: Acetyl-CoA + Oxaloacetate <=> Citrate. Reaction R00351 (gltA), as in step 1 of module M00010.
Step 2: Citrate => cis-Aconitate. Reaction R01325.
Step 3: cis-Aconitate => Isocitrate. Reaction R01900.
Step 4: Isocitrate => Glyoxylate. Reaction R00479.
Step 5: Acetyl-CoA + Glyoxylate <=> (S)-Malate. (S)-Malate + CoA <=> Acetyl-CoA + H2O + Glyoxylate (R00472, EC 2.3.3.9). Catalysed by malate synthase: RC74_20065.
Step 6: (S)-Malate <=> Oxaloacetate. (S)-Malate + NAD+ <=> Oxaloacetate + NADH + H+ (R00342, EC 1.1.1.37). Catalysed by malate dehydrogenase: RC74_09350.

Glycine cleavage system (module M00621, partly present)
Step 1: Glycine + Lipoylprotein => [Protein]-S8-aminomethyldihydrolipoyllysine + CO2. Reaction R03425.
Step 2: [Protein]-S8-aminomethyldihydrolipoyllysine + Tetrahydrofolate <=> Dihydrolipoylprotein + 5,10-Methylenetetrahydrofolate + Ammonia (R04125, EC 2.1.2.10). Catalysed by glycine cleavage system T protein (aminomethyltransferase): gcvT (RC74_01535).
Step 3: Dihydrolipoylprotein => Lipoylprotein. Dihydrolipoylprotein + NAD+ <=> Lipoylprotein + NADH + H+ (R03815, EC 1.8.1.4). Catalysed by dihydrolipoyl dehydrogenase: RC74_09310, RC74_15180.
Step 4: From the substrate of step 2: Glycine + Tetrahydrofolate => Ammonia + 5,10-Methylenetetrahydrofolate. Glycine + Tetrahydrofolate + NAD+ <=> 5,10-Methylenetetrahydrofolate + Ammonia + CO2 + NADH + H+ (R01221, EC 1.4.1.27). Catalysed by dihydrolipoyl dehydrogenase: RC74_09310, RC74_15180; glycine cleavage system T protein (aminomethyltransferase): gcvT; glycine cleavage system H protein: RC74_01530.

Further reactions
Acetyl-CoA => Malonyl-CoA. ATP + Acetyl-CoA + HCO3- <=> ADP + Orthophosphate + Malonyl-CoA (R00742, EC 6.4.1.2). Catalysed by acetyl-CoA carboxylase, biotin carboxylase subunit: RC74_21235; acetyl-CoA carboxylase carboxyl transferase subunit alpha: RC74_08490; acetyl-CoA carboxylase carboxyl transferase subunit beta: RC74_04605; acetyl-CoA carboxylase biotin carboxyl carrier protein: RC74_21230.
Propanoyl-CoA => (S)-Methylmalonyl-CoA. ATP + Propanoyl-CoA + HCO3- <=> ADP + Orthophosphate + (S)-Methylmalonyl-CoA (R01859, EC 6.4.1.3). Catalysed by propionyl-CoA carboxylase beta subunit: RC74_00725.
Fumarate <=> (S)-Malate. (S)-Malate <=> Fumarate + H2O (R01082, EC 4.2.1.2). Catalysed by fumarate hydratase, class II: RC74_15920.
L-erythro-3-Methylmalyl-CoA <=> 2-Methylfumaryl-CoA. L-erythro-3-Methylmalyl-CoA <=> 2-Methylfumaryl-CoA + H2O (R05076, EC 4.2.1.148). Catalysed by 2-methylfumaryl-CoA hydratase: RC74_09380.
Acetoacetyl-CoA <=> Acetyl-CoA. 2 Acetyl-CoA <=> CoA + Acetoacetyl-CoA (R00238, EC 2.3.1.9). Catalysed by acetyl-CoA C-acetyltransferase: RC74_02115, RC74_05345, RC74_06590, RC74_08420, RC74_20720.
Succinate <=> Succinyl-CoA. ATP + Succinate + CoA <=> ADP + Orthophosphate + Succinyl-CoA (R00405, EC 6.2.1.5). Catalysed by succinyl-CoA synthetase beta subunit: sucC (RC74_09340).
(2R)-Ethylmalonyl-CoA <=> (2S)-Methylsuccinyl-CoA (R09292, EC 5.4.99.63). Catalysed by ethylmalonyl-CoA mutase: RC74_09415.
Pyruvate => Oxaloacetate. ATP + Pyruvate + HCO3- <=> ADP + Orthophosphate + Oxaloacetate (R00344, EC 6.4.1.1). Catalysed by pyruvate carboxylase: RC74_20250.
alpha-D-Glucose => alpha-D-Glucose 6-phosphate. ATP + alpha-D-Glucose <=> ADP + alpha-D-Glucose 6-phosphate (R01786, EC 2.7.1.2). Catalysed by glucokinase: RC74_18200.
Glyoxylate + L-Glutamate => 2-Oxoglutarate + Glycine. Glycine + 2-Oxoglutarate <=> Glyoxylate + L-Glutamate (R00372, EC 2.6.1.44). Catalysed by alanine-glyoxylate transaminase / serine-glyoxylate transaminase / serine-pyruvate transaminase: RC74_10205.
Glyoxylate => Glycine. L-Alanine + Glyoxylate <=> Pyruvate + Glycine (R00369, EC 2.6.1.44). Catalysed by alanine-glyoxylate transaminase / serine-glyoxylate transaminase / serine-pyruvate transaminase: RC74_10205.
Glycine => L-Serine. 5,10-Methylenetetrahydrofolate + Glycine + H2O <=> Tetrahydrofolate + L-Serine (R00945, EC 2.1.2.1). Catalysed by glycine hydroxymethyltransferase: glyA (RC74_02190).
L-Serine + Glyoxylate <=> Hydroxypyruvate + Glycine (R00588, EC 2.6.1.45). Catalysed by alanine-glyoxylate transaminase / serine-glyoxylate transaminase / serine-pyruvate transaminase: RC74_10205.
Acetate => Acetyl-CoA. ATP + Acetate + CoA <=> AMP + Diphosphate + Acetyl-CoA (R00235, EC 6.2.1.1). Catalysed by acetyl-CoA synthetase: RC74_19975, RC74_21175.
Formate + Tetrahydrofolate => 10-Formyltetrahydrofolate. Tetrahydrofolate + Formate + ATP <=> ADP + Orthophosphate + 10-Formyltetrahydrofolate (R00943, EC 6.3.4.3). Catalysed by formate--tetrahydrofolate ligase: RC74_02610.
Trimethylamine => 2-(Methylthio)ethanesulfonate. Trimethylamine + Coenzyme M <=> 2-(Methylthio)ethanesulfonate + Dimethylamine (R09124, EC 2.1.1.250). Catalysed by trimethylamine---corrinoid protein Co-methyltransferase: RC74_16900.
Oxaloacetate => Phosphoenolpyruvate. ATP + Oxaloacetate <=> ADP + Phosphoenolpyruvate + CO2 (R00341, EC 4.1.1.49). Catalysed by phosphoenolpyruvate carboxykinase (ATP): RC74_04465.
3-Phosphonooxypyruvate => O-Phospho-L-serine. O-Phospho-L-serine + 2-Oxoglutarate <=> 3-Phosphonooxypyruvate + L-Glutamate (R04173, EC 2.6.1.52). Catalysed by phosphoserine aminotransferase: RC74_06605.
Pyruvate => Acetyl-CoA. Pyruvate + CoA + NAD+ <=> Acetyl-CoA + CO2 + NADH + H+ (R00209, EC 1.2.1.104). Catalysed by pyruvate dehydrogenase E1 component subunit alpha: RC74_15010; pyruvate dehydrogenase E1 component subunit beta: RC74_15005; pyruvate dehydrogenase E1 component: RC74_13610; dihydrolipoyl dehydrogenase: RC74_09310, RC74_15180; pyruvate dehydrogenase E2 component (dihydrolipoyllysine-residue acetyltransferase): RC74_15000.
2-Oxoglutarate => Succinyl-CoA. 2-Oxoglutarate + CoA + NAD+ <=> Succinyl-CoA + CO2 + NADH + H+ (R08549, EC 1.2.1.105). Catalysed by 2-oxoglutarate dehydrogenase E1 component: sucA (RC74_09325); dihydrolipoyl dehydrogenase: RC74_09310, RC74_15180.
Ammonia => Carbamoyl phosphate. ATP + Ammonia + HCO3- <=> ADP + Carbamoyl phosphate + H2O (R00150, EC 2.7.2.2). Catalysed by carbamate kinase: RC74_11200.
Formaldehyde => Formate. S-(Hydroxymethyl)glutathione + NAD+ <=> S-Formylglutathione + NADH + H+ (R06983, EC 1.1.1.284). Catalysed by S-(hydroxymethyl)glutathione dehydrogenase / alcohol dehydrogenase: RC74_04655, RC74_19115.
Links beta-D-Glucose and D-Glucono-1,5-lactone. beta-D-Glucose + NAD+ <=> D-Glucono-1,5-lactone + NADH + H+ (R01520, EC 1.1.1.47). Catalysed by glucose 1-dehydrogenase: RC74_06480.
Links beta-D-Glucose and D-Glucono-1,5-lactone. beta-D-Glucose + NADP+ <=> D-Glucono-1,5-lactone + NADPH + H+ (R01521, EC 1.1.1.47). Catalysed by glucose 1-dehydrogenase: RC74_06480.

Modules complete in this genome
Cysteine biosynthesis, serine => cysteine (M00021)
Citrate cycle, first carbon oxidation, oxaloacetate => 2-oxoglutarate (M00010)
Citrate cycle, second carbon oxidation, 2-oxoglutarate => oxaloacetate (M00011)
Glycolysis, core module involving three-carbon compounds (M00002)
Pentose phosphate pathway, non-oxidative phase, fructose-6P => ribose-5P (M00007)
Phosphate acetyltransferase-acetate kinase pathway, acetyl-CoA => acetate (M00579)
Pyruvate oxidation, pyruvate => acetyl-CoA (M00307)
CAM (Crassulacean acid metabolism), light (M00169)
